bin79.mdl (vicru93/Community-scale-metabolic-modelling-in-AD), a genome-scale metabolic model of an organism or community that the file does not name: subsystems with one or two reactions
The model file names no subsystems; reactions are grouped by the subsystem or pathway that their identifiers have in BiGG, VMH, KEGG or MetaCyc, so a group may be only a fragment of its pathway.

Biosynthesis of siderophore group nonribosomal peptides
1. Isochorismate pyruvate-hydrolase (rxn02177_c0), EC 3.3.2.1
   H2O + Isochorismate -> Pyruvate + 2,3-Dihydroxy-2,3-dihydrobenzoate  (cytosol)
   Genes: bin79.fa_assembly.RAST.CDS.1874_mRNA and bin79.fa_assembly.RAST.CDS.1874

Benzoate degradation
1. (S)-3-Hydroxybutanoyl-CoA:NADP+ oxidoreductase (rxn01452_c0), EC 1.1.1.157
   NADPH + H+ + Acetoacetyl-CoA -> NADP + (S)-3-Hydroxybutyryl-CoA  (cytosol)
   Genes: bin79.fa_assembly.RAST.CDS.145_mRNA and bin79.fa_assembly.RAST.CDS.145
2. 4-Carboxymethylbut-3-en-4-olide enol-lactonohydrolase (rxn02144_c0), EC 3.1.1.24
   H2O + 3-oxoadipate-enol-lactone -> H+ + 3-Oxoadipate  (cytosol)
   Genes: bin79.fa_assembly.RAST.CDS.704_mRNA and bin79.fa_assembly.RAST.CDS.704

Amino Acid Metabolism
1. aminopeptidase (rxn12637_c0), EC 3.4.13.18
   H2O + gly-asp-L <-> Glycine + L-Aspartate  (cytosol)
   Genes: (bin79.fa_assembly.RAST.CDS.1386_mRNA and bin79.fa_assembly.RAST.CDS.1386) or (bin79.fa_assembly.RAST.CDS.1076_mRNA and bin79.fa_assembly.RAST.CDS.1076)
2. methionyl aminopeptidase (rxn12634_c0)
   H2O + gly-glu-L <-> L-Glutamate + Glycine  (cytosol)
   Genes: (bin79.fa_assembly.RAST.CDS.1386_mRNA and bin79.fa_assembly.RAST.CDS.1386) or (bin79.fa_assembly.RAST.CDS.1076_mRNA and bin79.fa_assembly.RAST.CDS.1076)

glycerol-3-phosphate to cytochrome bo oxidase electron transfer
1. sn-glycerol 3-phosphate:ubiquinone-8 oxidoreductase (rxn08556_c0), EC 1.1.99.5, 1.1.5.3
   Glycerol-3-phosphate + Ubiquinone-8 -> Glycerone-phosphate + Ubiquinol-8  (cytosol)
   Genes: bin79.fa_assembly.RAST.CDS.1746_mRNA and bin79.fa_assembly.RAST.CDS.1746
2. anaerobic glycerol-3-phosphate dehydrogenase (rxn08558_c0), EC 1.1.99.5, 1.1.5.3
   Glycerol-3-phosphate + 2-Demethylmenaquinone 8 -> Glycerone-phosphate + 2-Demethylmenaquinol 8  (cytosol)
   Genes: bin79.fa_assembly.RAST.CDS.1746_mRNA and bin79.fa_assembly.RAST.CDS.1746

(aminomethyl)phosphonate degradation
1. diphosphate phosphohydrolase (rxn00001_c0), EC 3.6.1.1
   H2O + PPi -> 2 Phosphate + H+  (cytosol)
   Genes: bin79.fa_assembly.RAST.CDS.196 and bin79.fa_assembly.RAST.CDS.196_mRNA

Cysteine Metabolism
1. O3-acetyl-L-serine:thiosulfate 2-amino-2-carboxyethyltransferase (reducing, L-cysteine-forming) (rxn05733_c0), EC 2.5.1.47, 2.5.1.49
   H2S2O3 + O-Acetyl-L-serine + trdrd -> Acetate + H+ + Sulfite + L-Cysteine + trdox  (cytosol)
   Genes: bin79.fa_assembly.RAST.CDS.1202 and bin79.fa_assembly.RAST.CDS.1202_mRNA and bin79.fa_assembly.RAST.CDS.1080_mRNA and bin79.fa_assembly.RAST.CDS.1080
2. Adenosine 3',5'-bisphosphate 3'-phosphohydrolase (rxn00137_c0), EC 3.1.3.7
   H2O + Adenosine 3-5-bisphosphate -> Phosphate + AMP  (cytosol)

Inositol phosphate metabolism
1. 1D-myo-Inositol 1-phosphate phosphohydrolase (rxn00881_c0), EC 3.1.3.25
   H2O + Inositol 1-phosphate -> Phosphate + L-Inositol  (cytosol)
   Genes: bin79.fa_assembly.RAST.CDS.1400_mRNA and bin79.fa_assembly.RAST.CDS.1400
2. 1D-myo-Inositol 4-phosphate phosphohydrolase (rxn00882_c0), EC 3.1.3.25
   H2O + Inositol 4-phosphate -> Phosphate + L-Inositol  (cytosol)
   Genes: bin79.fa_assembly.RAST.CDS.1400_mRNA and bin79.fa_assembly.RAST.CDS.1400

Fatty Acid Degradation
1. Acetyl-CoA:acetyl-CoA C-acetyltransferase (rxn00178_c0), EC 2.3.1.9
   2 Acetyl-CoA <-> CoA + Acetoacetyl-CoA  (cytosol)
   Genes: (bin79.fa_assembly.RAST.CDS.1499 and bin79.fa_assembly.RAST.CDS.1499_mRNA and bin79.fa_assembly.RAST.CDS.147) or bin79.fa_assembly.RAST.CDS.147

Selenoamino acid metabolism
1. ATP:L-selenomethione S-adenosyltransferase (rxn03264_c0), EC 2.5.1.6
   H2O + ATP + Selenomethionine -> Phosphate + PPi + H+ + Se-Adenosylselenomethionine  (cytosol)
   Genes: bin79.fa_assembly.RAST.CDS.1674 and bin79.fa_assembly.RAST.CDS.1674_mRNA

glycerol degradation I
1. glycerol transport in/out via diffusion reversible (rxn05581_c0)
   Glycerol [cytosol] <-> Glycerol [extracellular space]
   Genes: bin79.fa_assembly.RAST.CDS.247 and bin79.fa_assembly.RAST.CDS.247_mRNA

Riboflavin metabolism
1. ATP:riboflavin 5'-phosphotransferase (rxn00392_c0), EC 2.7.1.26
   ATP + Riboflavin <-> ADP + FMN + H+  (cytosol)
   Genes: bin79.fa_assembly.RAST.CDS.714
2. ATP:FMN adenylyltransferase (rxn00122_c0), EC 2.7.7.2
   ATP + FMN -> PPi + FAD  (cytosol)
   Genes: bin79.fa_assembly.RAST.CDS.714

Peptidoglycan Metabolism
1. Undecaprenyl-diphospho-N-acetylmuramoyl-(N-acetylglucosamine)- (rxn03406_c0), EC 6.3.1.2
   ATP + NH3 + Undecaprenyl-diphospho-N-acetylmuramoyl-(N-acetylglucosamine)-L-alanyl-D-glutamyl-L-lysyl-D-alanyl-D-alanine -> ADP + Phosphate + H+ + Undecaprenyl-diphospho-N-acetylmuramoyl-(N-acetylglucosamine)-L-alanyl-D-glutaminyl-L-lysyl-D-alanyl-D-alanine  (cytosol)
   Genes: bin79.fa_assembly.RAST.CDS.918 and bin79.fa_assembly.RAST.CDS.918_mRNA

Synthesis and degradation of ketone bodies
1. acetyl-CoA:acetoacetyl-CoA C-acetyltransferase (thioester-hydrolysing, carboxymethyl-forming) (rxn01454_c0), EC 4.1.3.5, 2.3.3.10
   H2O + Acetyl-CoA + Acetoacetyl-CoA -> CoA + H+ + HMG-CoA  (cytosol)
   Genes: bin79.fa_assembly.RAST.CDS.856 and bin79.fa_assembly.RAST.CDS.856_mRNA

Purine and Pyrimidine Biosynthesis
1. guanylate kinase (GMP:dATP) (rxn09562_c0)
   H+ + dATP + GMP <-> GDP + dADP  (cytosol)
   Genes: bin79.fa_assembly.RAST.CDS.1050_mRNA and bin79.fa_assembly.RAST.CDS.1050

Citrate cycle (TCA cycle)
1. Succinate:CoA ligase (ADP-forming) (rxn00285_c0), EC 6.2.1.5
   ATP + CoA + Succinate <-> ADP + Phosphate + Succinyl-CoA  (cytosol)
   Genes: bin79.fa_assembly.RAST.CDS.805_mRNA and bin79.fa_assembly.RAST.CDS.805
2. 2-oxoglutarate:ferredoxin oxidoreductase (decarboxylating) (rxn14048_c0), EC 1.2.7.3
   CoA + 2-Oxoglutarate + 2 Oxidizedferredoxin -> CO2 + H+ + Succinyl-CoA + 2 Reducedferredoxin  (cytosol)
   Genes: bin79.fa_assembly.RAST.CDS.513 and bin79.fa_assembly.RAST.CDS.674 and bin79.fa_assembly.RAST.CDS.512 and bin79.fa_assembly.RAST.CDS.673 and bin79.fa_assembly.RAST.CDS.511

superoxide radicals degradation
1. Superoxide:superoxide oxidoreductase (rxn00206_c0), EC 1.15.1.1
   O2 + H2O2 -> 2 H+ + 2 O2-  (cytosol)
   Genes: bin79.fa_assembly.RAST.CDS.646_mRNA and bin79.fa_assembly.RAST.CDS.646

Butanoate metabolism
1. Butanoyl-CoA:acetate CoA-transferase (rxn00875_c0), EC 2.8.3.8
   Acetate + Butyryl-CoA -> Acetyl-CoA + Butyrate  (cytosol)
   Genes: (bin79.fa_assembly.RAST.CDS.140 and bin79.fa_assembly.RAST.CDS.140_mRNA) or (bin79.fa_assembly.RAST.CDS.141_mRNA and bin79.fa_assembly.RAST.CDS.141)

Oxidoreduction of electron transfer metabolites
1. NADH dehydrogenase (ubiquinone-8 & 3.5 protons) (rxn10122_c0), EC 1.6.5.3
   NADH [cytosol] + 4.5 H+ [cytosol] + Ubiquinone-8 [cytosol] -> NAD [cytosol] + 3.5 H+ [extracellular space] + Ubiquinol-8 [cytosol]
   Genes: bin79.fa_assembly.RAST.CDS.327 and bin79.fa_assembly.RAST.CDS.327_mRNA and bin79.fa_assembly.RAST.CDS.321_mRNA and bin79.fa_assembly.RAST.CDS.321

rubber biosynthesis
1. Farnesyl diphosphate:Isopentenyl diphosphate farnesyl cistransferase (rxn03843_c0), EC 2.5.1.-
   Isopentenyldiphosphate + Farnesyldiphosphate -> PPi + H+ + trans,trans,cis-Geranylgeranyl diphosphate  (cytosol)
   Genes: bin79.fa_assembly.RAST.CDS.1612 and bin79.fa_assembly.RAST.CDS.1612_mRNA

glycerol degradation V
1. Phosphoenolpyruvate:glycerone phosphotransferase (rxn00745_c0), EC 2.7.1.121
   Phosphoenolpyruvate + Glycerone <-> Pyruvate + Glycerone-phosphate  (cytosol)
   Genes: bin79.fa_assembly.RAST.CDS.246 and bin79.fa_assembly.RAST.CDS.242 and bin79.fa_assembly.RAST.CDS.245

Glutathione metabolism
1. L-cysteinylglycine dipeptidase (rxn00650_c0), EC 3.4.11.2, 3.4.11.23, 3.4.13.18, 3.4.13.-, 3.4.11.1
   H2O + Cys-Gly <-> Glycine + L-Cysteine  (cytosol)
   Genes: bin79.fa_assembly.RAST.CDS.1076_mRNA and bin79.fa_assembly.RAST.CDS.1076

Tyrosine metabolism
1. 4-fumarylacetoacetate fumarylhydrolase (rxn00993_c0), EC 3.7.1.2
   H+ + Fumarate + Acetoacetate <-> H2O + Fumarylacetoacetate  (cytosol)
   Genes: bin79.fa_assembly.RAST.CDS.773 and bin79.fa_assembly.RAST.CDS.773_mRNA

Thiamine metabolism
1. ATP:thiamine diphosphotransferase (rxn00440_c0), EC 2.7.6.2
   ATP + Thiamin -> AMP + TPP + H+  (cytosol)
   Genes: bin79.fa_assembly.RAST.CDS.1453 and bin79.fa_assembly.RAST.CDS.1453_mRNA

acetoin degradation
1. acetyl-CoA:acetoin O-acetyltransferase (rxn09953_c0), EC 2.3.1.190
   NAD + CoA + ACTN <-> NADH + Acetyl-CoA + H+ + Acetaldehyde  (cytosol)
   Genes: bin79.fa_assembly.RAST.CDS.1713_mRNA and bin79.fa_assembly.RAST.CDS.1713

Sulfur metabolism
1. adenosine 3',5'-bisphosphate,sulfite:oxidized-thioredoxin oxidoreductase (3'-phosphoadenosine-5'-phosphosulfate -forming) (rxn05239_c0), EC 1.8.4.8
   3-phosphoadenylylsulfate + trdrd -> Adenosine 3-5-bisphosphate + H+ + Sulfite + trdox  (cytosol)
   Genes: bin79.fa_assembly.RAST.CDS.1699

TCA cycle
1. Dihydrolipoamide:NAD+ oxidoreductase (rxn01241_c0), EC 1.8.1.4
   NAD + Dihydrolipoamide <-> NADH + H+ + Lipoamide  (cytosol)
   Genes: bin79.fa_assembly.RAST.CDS.61_mRNA and bin79.fa_assembly.RAST.CDS.61

Caprolactam degradation
1. epsilon-Caprolactone lactonohydrolase (rxn02663_c0), EC 3.1.1.-, 3.1.1.17
   H2O + 2-Oxepanone <-> H+ + 6-Hydroxyhexanoate  (cytosol)
   Genes: bin79.fa_assembly.RAST.CDS.800_mRNA and bin79.fa_assembly.RAST.CDS.800

Vitamin B6 metabolism
1. Pyridoxal 5-phosphate synthase (rxn05144_c0)
   L-Glutamine + Glyceraldehyde3-phosphate + D-Ribulose5-phosphate -> 3 H2O + Phosphate + Pyridoxal phosphate + L-Glutamate + H+  (cytosol)
   Genes: bin79.fa_assembly.RAST.CDS.1482_mRNA and bin79.fa_assembly.RAST.CDS.1481 and bin79.fa_assembly.RAST.CDS.1481_mRNA and bin79.fa_assembly.RAST.CDS.1482
2. O-Phospho-4-hydroxy-L-threonine:2-oxoglutarate aminotransferase (rxn03445_c0), EC 2.6.1.52
   2-Oxoglutarate + 4-(Phosphonooxy)-threonine <-> L-Glutamate + 2-Oxo-3-hydroxy-4-phosphobutanoate  (cytosol)
   Genes: bin79.fa_assembly.RAST.CDS.385 and bin79.fa_assembly.RAST.CDS.385_mRNA

Nucleotide Metabolism
1. adenylate kinase (Inorganic triphosphate) (rxn10052_c0)
   AMP + Triphosphate <-> ADP + PPi  (cytosol)
   Genes: bin79.fa_assembly.RAST.CDS.1385_mRNA and bin79.fa_assembly.RAST.CDS.1385

beta-Alanine metabolism
1. 3-aminopropanal:NAD+ oxidoreductase (rxn00653_c0), EC 1.2.1.5, 1.2.1.19, 1.2.1.-, 1.2.1.3
   NADH + 2 H+ + beta-Alanine <-> H2O + NAD + 3-Aminopropanal  (cytosol)
   Genes: bin79.fa_assembly.RAST.CDS.929 and bin79.fa_assembly.RAST.CDS.929_mRNA

Aminobenzoate degradation
1. 4-Nitrophenyl phosphate phosphohydrolase (rxn02166_c0), EC 3.1.3.1, 3.1.3.41, 3.1.3.2
   H2O + 4-Nitrophenyl phosphate -> Phosphate + PNP  (cytosol)
   Genes: bin79.fa_assembly.RAST.CDS.1476 and bin79.fa_assembly.RAST.CDS.1476_mRNA and bin79.fa_assembly.RAST.CDS.933_mRNA and bin79.fa_assembly.RAST.CDS.933

9-decynoate biosynthesis
1. acyl-[acyl-carrier-protein] synthetase  (n-C10:0) (rxn08021_c0), EC 6.2.1.20
   ATP + Decanoate + ACP -> PPi + AMP + H+ + Decanoyl-ACP  (cytosol)
   Genes: bin79.fa_assembly.RAST.CDS.804 and bin79.fa_assembly.RAST.CDS.804_mRNA

Cofactor and Prosthetic Group Metabolism
1. hydrogen peroxide reductase (thioredoxin) (rxn09296_c0), EC 1.11.1.-
   H2O2 + trdrd -> 2 H2O + trdox  (cytosol)
   Genes: bin79.fa_assembly.RAST.CDS.626_mRNA and bin79.fa_assembly.RAST.CDS.626 and bin79.fa_assembly.RAST.CDS.786_mRNA and bin79.fa_assembly.RAST.CDS.786

sedoheptulose bisphosphate bypass
1. ATP:Sedoheptulose 7-phosphate 1-phosphotransferase (rxn01343_c0), EC 2.7.1.11
   ATP + Sedoheptulose7-phosphate -> ADP + H+ + Sedoheptulose 1,7-bisphosphate  (cytosol)
   Genes: bin79.fa_assembly.RAST.CDS.158 and bin79.fa_assembly.RAST.CDS.158_mRNA and bin79.fa_assembly.RAST.CDS.692_mRNA and bin79.fa_assembly.RAST.CDS.1313_mRNA and bin79.fa_assembly.RAST.CDS.1313 and bin79.fa_assembly.RAST.CDS.692

Nucleotide Salvage Pathway
1. Nucleoside triphosphate pyrophosphorylase (dttp) (rxn09014_c0), EC 3.6.1.-
   H2O + TTP -> PPi + 2 H+ + dTMP  (cytosol)
   Genes: bin79.fa_assembly.RAST.CDS.1395_mRNA and bin79.fa_assembly.RAST.CDS.1395
2. ATP aminohydrolase (rxn00064_c0), EC 3.5.4.18
   H2O + ATP + H+ -> NH3 + ITP  (cytosol)

Phenylalanine metabolism
1. L-Phenylalanine:2-oxoglutarate aminotransferase (rxn00493_c0), EC 2.6.1.9, 2.6.1.58, 2.6.1.5, 2.6.1.57, 2.6.1.1
   2-Oxoglutarate + L-Phenylalanine <-> L-Glutamate + Phenylpyruvate  (cytosol)
   Genes: (bin79.fa_assembly.RAST.CDS.119 and bin79.fa_assembly.RAST.CDS.119_mRNA) or (bin79.fa_assembly.RAST.CDS.1024_mRNA and bin79.fa_assembly.RAST.CDS.1024)

molybdenum cofactor biosynthesis
1. [c0] (rxn45996_c0), EC 4.6.1.17
   H2O + (8S)-3',8-cyclo-7,8-dihydroguanosine 5'-triphosphate <-> PPi + 8-amino-2,12,12-trihydroxy-4,4a,5a,6,9,10,11,11a,12,12a-decahydro-[1,3,2]dioxaphosphinino[4',5':5,6]pyrano[3,2-g]pteridine 2-oxide  (cytosol)
   Genes: bin79.fa_assembly.RAST.CDS.393 and bin79.fa_assembly.RAST.CDS.393_mRNA
2. adenylyl-molybdopterin:molybdate molybdate transferase (AMP-forming) (rxn16583_c0), EC 2.10.1.1
   H+ + Molybdate + 5'-O-{[({[(5aR,8R,9aR)-2-amino-4-oxo-6-sulfanyl-7-sulfido-3,5,5a,8,9a,10-hexahydro-4H-pyrano[3,2-g]pteridin-8-yl]methoxy}phosphinato)oxy]phosphinato}adenosine -> H2O + AMP + Mo-molybdopterin  (cytosol)
   Genes: bin79.fa_assembly.RAST.CDS.395 and bin79.fa_assembly.RAST.CDS.394 and bin79.fa_assembly.RAST.CDS.395_mRNA

biotin biosynthesis I
1. 3-oxo-pimeloyl-[acp] methyl ester reductase (rxn21861_c0), EC 1.1.1.100
   NADPH + H+ + 3-Ketopimeloyl-ACP-methyl-esters <-> NADP + 3-hydroxypimeloyl-ACP-methyl-esters  (cytosol)
   Genes: bin79.fa_assembly.RAST.CDS.974 and bin79.fa_assembly.RAST.CDS.974_mRNA

pyruvate fermentation to acetate and lactate I
1. pyruvate:NAD+ 2-oxidoreductase (CoA-acetylating) (rxn00154_c0), EC 1.8.1.4, 1.2.4.1, 2.3.1.12, 1.2.1.-
   NAD + CoA + Pyruvate <-> NADH + CO2 + Acetyl-CoA  (cytosol)
   Genes: bin79.fa_assembly.RAST.CDS.1715 and bin79.fa_assembly.RAST.CDS.1714_mRNA and bin79.fa_assembly.RAST.CDS.1714 and bin79.fa_assembly.RAST.CDS.1715_mRNA and bin79.fa_assembly.RAST.CDS.61_mRNA and bin79.fa_assembly.RAST.CDS.61

S-methyl-5'-thioadenosine degradation III
1. S-methyl-5'-thioadenosine amidohydrolase (rxn16503_c0), EC 3.5.4.31
   H2O + H+ + 5-Methylthioadenosine <-> NH3 + 5'-Deoxy-5'-methylthioinosine  (cytosol)
   Genes: bin79.fa_assembly.RAST.CDS.822 or (bin79.fa_assembly.RAST.CDS.1615 and bin79.fa_assembly.RAST.CDS.822)

coenzyme B/coenzyme M regeneration III (coenzyme F420-dependent)
1. [c0] (rxn43076_c0), EC 1.8.98.4
   CoM-S-S-CoB + 2 Reduced-Factor-F420 + 2 Oxidizedferredoxin -> 4 H+ + CoM + HTP + 2 Oxidized-Factor-F420 + 2 Reducedferredoxin  (cytosol)
   Genes: bin79.fa_assembly.RAST.CDS.348 and bin79.fa_assembly.RAST.CDS.347_mRNA and bin79.fa_assembly.RAST.CDS.348_mRNA and bin79.fa_assembly.RAST.CDS.347

bis(tungstenpterin) cofactor biosynthesis
1. tungstate transport via ABC system (periplasm) (rxn09333_c0), EC 7.3.2.g
   H2O [cytosol] + ATP [cytosol] + tungstate [extracellular space] -> ADP [cytosol] + Phosphate [cytosol] + H+ [cytosol] + tungstate [cytosol]
   Genes: bin79.fa_assembly.RAST.CDS.389_mRNA and bin79.fa_assembly.RAST.CDS.389 and bin79.fa_assembly.RAST.CDS.388 and bin79.fa_assembly.RAST.CDS.388_mRNA

ATP biosynthesis
1. F(1)-ATPase (rxn08173_c0), EC 3.6.3.14, 7.1.2.2
   ADP [cytosol] + Phosphate [cytosol] + 4 H+ [extracellular space] <-> H2O [cytosol] + ATP [cytosol] + 3 H+ [cytosol]
   Genes: bin79.fa_assembly.RAST.CDS.10 and bin79.fa_assembly.RAST.CDS.10_mRNA and bin79.fa_assembly.RAST.CDS.15 and bin79.fa_assembly.RAST.CDS.8 and bin79.fa_assembly.RAST.CDS.8_mRNA and bin79.fa_assembly.RAST.CDS.15_mRNA and bin79.fa_assembly.RAST.CDS.11 and bin79.fa_assembly.RAST.CDS.11_mRNA

Transport, Outer Membrane Porin
1. cobalt (Co+2) transport via diffusion (extracellular to periplasm) (rxn08241_c0)
   Co2+ [cytosol] <-> Co2+ [extracellular space]
   Genes: bin79.fa_assembly.RAST.CDS.475_mRNA and bin79.fa_assembly.RAST.CDS.475
2. thiosulfate transport via diffusion (extracellular to periplasm) (rxn09330_c0)
   H2S2O3 [cytosol] <-> H2S2O3 [extracellular space]

Entner-Doudoroff pathway III (semi-phosphorylative)
1. RXN-3443 (rxn23850_c0), EC 1.2.1.3
   H2O + NAD + Glyceraldehyde3-phosphate -> NADH + 2 H+ + 3-Phosphoglycerate  (cytosol)
   Genes: bin79.fa_assembly.RAST.CDS.929 and bin79.fa_assembly.RAST.CDS.929_mRNA

thioredoxin pathway
1. NADPH-thioredoxin reductase (rxn27318_c0), EC 1.8.1.9
   NADP + Red-Thioredoxin <-> NADPH + H+ + Ox-Thioredoxin  (cytosol)
   Genes: bin79.fa_assembly.RAST.CDS.663 and bin79.fa_assembly.RAST.CDS.663_mRNA and bin79.fa_assembly.RAST.CDS.854 and bin79.fa_assembly.RAST.CDS.854_mRNA

glycogen degradation I
1. maltodextrin phosphorylase (rxn26127_c0), EC 2.4.1.1
   Phosphate + Maltotetraose <-> Glucose-1-phosphate + Amylotriose  (cytosol)
   Genes: bin79.fa_assembly.RAST.CDS.1304_mRNA and bin79.fa_assembly.RAST.CDS.1304

thiazole component of thiamine diphosphate biosynthesis I
1. cysteine:[ThiI sulfur-carrier protein]-L-cysteine sulfurtransferase desulfurase (rxn45692_c0)
   L-Cysteine + Sulfur-Carrier-Proteins-ThiI -> L-Alanine + C15812  (cytosol)
   Genes: bin79.fa_assembly.RAST.CDS.467

Nitrogen metabolism
1. carbamate hydro-lyase (rxn05064_c0), EC 4.2.1.104, 3.5.1.110
   2 H+ + Carbamate -> CO2 + NH3  (cytosol)

Transport, Peroxisomal
1. H2Ot5 (rxn05319_c0)
   H2O [extracellular space] <-> H2O [cytosol]

Valine, leucine and isoleucine biosynthesis
1. 2-Oxo-4-methyl-3-carboxypentanoate decarboxylation (rxn01208_c0)
   H+ + 2-isopropyl-3-oxosuccinate -> CO2 + 4MOP  (cytosol)
2. acetyl-CoA:3-methyl-2-oxobutanoate C-acetyltransferase (thioester-hydrolysing, carboxymethyl-forming) (rxn00902_c0), EC 2.3.3.13, 4.1.3.12
   H2O + Acetyl-CoA + 3-Methyl-2-oxobutanoate -> 2-Isopropylmalate + CoA + H+  (cytosol)

Tryptophan metabolism
1. rxn02989 (rxn02989_c0)
   2-Amino-3-carboxymuconate semialdehyde -> H2O + Quinolinate  (cytosol)

Transport, Endoplasmic Reticular
1. O2 transport via diffusion (rxn05468_c0)
   O2 [extracellular space] -> O2 [cytosol]

aminopropanol phosphate biosynthesis II
1. L-2-amino-3-oxobutanoate decarboxylation (spontaneous) (rxn02666_c0)
   H+ + L-2-Amino-acetoacetate -> CO2 + Aminoacetone  (cytosol)

L-lysine degradation VII
1. RXN-8243 (rxn24718_c0)
   H2O2 + 2-Oxo-6-aminocaproate -> H2O + CO2 + 5-Aminopentanoate  (cytosol)

nitrate reduction I (denitrification)
1. NarA (rxn12498_c0), EC 1.7.5.1, 1.7.99.4
   Nitrite + H2O + Ubiquinone-8 -> Nitrate + Ubiquinol-8  (cytosol)

superpathway of (Kdo)2-lipid A biosynthesis
1. D-arabinose-5-phosphate aldose-ketose-isomerase (rxn01117_c0), EC 5.3.1.13
   D-Ribulose5-phosphate -> D-Arabinose5-phosphate  (cytosol)

Threonine and Lysine Metabolism
1. diaminopimelate dehydrogenase (rxn10484_c0)
   NADPH + NH3 + 2 H+ + tetrahydrodipicolinate -> NADP + meso-2,6-Diaminopimelate  (cytosol)

Valine, leucine, and isoleucine metabolism
1. 3-isopropylmalate dehydrogenase (rxn13022_c0)
   NAD + 2-Isopropylmalate -> NADH + CO2 + 4MOP  (cytosol)

L-lysine biosynthesis I
1. L-Aspartate-4-semialdehyde hydro-lyase (adding pyruvate and cyclizing) (rxn01644_c0), EC 4.2.1.52
   Pyruvate + L-Aspartate4-semialdehyde -> Dihydrodipicolinate + 2 H2O + H+  (cytosol)

Teichoic acid biosynthesis
1. trans-hexaprenyltranstransferase (rxn03891_c0), EC 2.5.1.30, 2.5.1.-
   all-trans-Hexaprenyl diphosphate + Isopentenyldiphosphate -> PPi + H+ + all-trans-Heptaprenyl diphosphate  (cytosol)

Phenylalanine, tyrosine and tryptophan biosynthesis
1. Chorismate pyruvatemutase (rxn01256_c0), EC 5.4.99.5
   Chorismate -> Prephenate  (cytosol)
2. prephenate hydro-lyase (decarboxylating; phenylpyruvate-forming) (rxn01000_c0), EC 4.2.1.91, 4.2.1.51
   H+ + Prephenate -> H2O + CO2 + Phenylpyruvate  (cytosol)

NAD de novo biosynthesis IV (anaerobic)
1. L-aspartate : fumarate oxidoreductase (deaminating) (rxn08168_c0), EC 1.4.3.16
   L-Aspartate + Fumarate -> Succinate + H+ + Iminoaspartate  (cytosol)

L-isoleucine degradation I
1. (S)-3-methyl-2-oxopentanoate:NAD+ 2-oxidoreductase (CoA-methylbutanoylating) (rxn02269_c0), EC 1.2.1.25, 1.2.1.-
   NADH + CO2 + 2-Methylbutyryl-CoA -> NAD + CoA + 3MOP  (cytosol)

Fatty acid synthesis
1. Fatty acid biosynthesis (n-C18:0) (rxn10954_c0)
   16 NADPH + 15 H+ + Acetoacetyl-ACP + 7 Malonyl-acyl-carrierprotein- -> 8 H2O + 16 NADP + 7 CO2 + 7 ACP + Octadecanoyl-ACP  (cytosol)